A KEGG organism pathway
Organism: Brachyistius frenatus (kelp perch) (Eukaryotes > Animals > Fishes > other Teleostei)
Genes are placed on KEGG's reference pathway by orthology. The organism may not use every step.

## Reaction sequence 1
1. Oxaloacetate + Acetyl-CoA => Citrate. Citrate + CoA <=> Acetyl-CoA + H2O + Oxaloacetate (R00351, EC 2.3.3.1). Catalysed by citrate synthase: cs (138624218).
2. Citrate => Isocitrate. Citrate <=> cis-Aconitate + H2O (R01325, EC 4.2.1.3). Catalysed by aconitate hydratase: 138622479, aco1 (138634097), aco2 (138634929). Then: Isocitrate <=> cis-Aconitate + H2O (R01900, EC 4.2.1.3). Catalysed by aconitate hydratase: 138622479, aco1, aco2. Alternatively: Citrate <=> Isocitrate (R01324, EC 4.2.1.3). Catalysed by aconitate hydratase: 138622479, aco1, aco2.
3. Isocitrate => 2-Oxoglutarate. Isocitrate + NADP+ <=> Oxalosuccinate + NADPH + H+ (R01899, EC 1.1.1.42). Catalysed by isocitrate dehydrogenase: 138616303, idh2 (138626784), idh1 (138636691). Then: Oxalosuccinate <=> 2-Oxoglutarate + CO2 (R00268, EC 1.1.1.42). Catalysed by isocitrate dehydrogenase: 138616303, idh2, idh1. Alternatively: Isocitrate + NADP+ <=> 2-Oxoglutarate + CO2 + NADPH + H+ (R00267, EC 1.1.1.42). Catalysed by isocitrate dehydrogenase: 138616303, idh2, idh1. Alternatively: Isocitrate + NAD+ <=> 2-Oxoglutarate + CO2 + NADH + H+ (R00709, EC 1.1.1.41). Catalysed by isocitrate dehydrogenase (NAD+): 138615176, idh3g (138615318), idh3a (138626749), idh3b (138629049), 138634768.

## Further reactions
3-Methyl-2-oxobutanoic acid <=> L-Valine. L-Valine + 2-Oxoglutarate <=> 3-Methyl-2-oxobutanoic acid + L-Glutamate (R01214, EC 2.6.1.42). Catalysed by branched-chain amino acid aminotransferase: bcat1 (138621771), bcat2 (138627073).
(S)-3-Methyl-2-oxopentanoic acid <=> L-Isoleucine. L-Isoleucine + 2-Oxoglutarate <=> (S)-3-Methyl-2-oxopentanoic acid + L-Glutamate (R02199, EC 2.6.1.42). Catalysed by branched-chain amino acid aminotransferase: bcat1, bcat2.
L-Glutamate => N-Acetyl-L-glutamate. Acetyl-CoA + L-Glutamate <=> CoA + N-Acetyl-L-glutamate (R00259, EC 2.3.1.1). Catalysed by N-acetylglutamate synthase: nags (138627542).
N-Acetylornithine => L-Ornithine. N-Acetylornithine + H2O <=> Acetate + L-Ornithine (R00669, EC 3.5.1.14). Catalysed by aminoacylase: 138623678.
Links 2-Oxoglutarate + L-Phenylalanine and L-Glutamate + Phenylpyruvate. L-Phenylalanine + 2-Oxoglutarate <=> Phenylpyruvate + L-Glutamate (R00694, EC 2.6.1.1). Catalysed by aspartate aminotransferase, cytoplasmic: 138615709, got1 (138617543), got1l1 (138621512); aspartate aminotransferase, mitochondrial: 138618080.
Links 2-Oxoglutarate + L-Tyrosine and L-Glutamate + 3-(4-Hydroxyphenyl)pyruvate. L-Tyrosine + 2-Oxoglutarate <=> 3-(4-Hydroxyphenyl)pyruvate + L-Glutamate (R00734, EC 2.6.1.1). Catalysed by aspartate aminotransferase, cytoplasmic: 138615709, got1, got1l1; aspartate aminotransferase, mitochondrial: 138618080.
2-Oxoglutarate => Succinyl-CoA. 2-Oxoglutarate + CoA + NAD+ <=> Succinyl-CoA + CO2 + NADH + H+ (R08549, EC 1.2.1.105). Catalysed by 2-oxoglutarate dehydrogenase E1 component: ogdhl (138617589), ogdhb (138622362), ogdha (138636058); dihydrolipoyl dehydrogenase: dldh (138630283); 2-oxoglutarate dehydrogenase E2 component (dihydrolipoamide succinyltransferase): 138619840, dlst (138632728).
2-Oxoadipate => Glutaryl-CoA. 2-Oxoadipate + CoA + NAD+ <=> Glutaryl-CoA + CO2 + NADH + H+ (R01933, EC 1.2.1.-). Catalysed by dihydrolipoyl dehydrogenase: dldh; 2-oxoglutarate dehydrogenase E2 component (dihydrolipoamide succinyltransferase): 138619840, dlst; 2-oxoadipate dehydrogenase E1 component: dhtkd1 (138619033).
2-Oxoadipate <=> L-2-Aminoadipate. L-2-Aminoadipate + 2-Oxoglutarate <=> 2-Oxoadipate + L-Glutamate (R01939, EC 2.6.1.39). Catalysed by kynurenine/2-aminoadipate aminotransferase: aadat (138630451).
Pyruvate => Acetyl-CoA. Pyruvate + CoA + NAD+ <=> Acetyl-CoA + CO2 + NADH + H+ (R00209, EC 1.2.1.104). Catalysed by pyruvate dehydrogenase E1 component subunit alpha: pdha1b (138625731), pdha1a (138629549); pyruvate dehydrogenase E1 component subunit beta: pdhb (138630775); dihydrolipoyl dehydrogenase: dldh; pyruvate dehydrogenase E2 component (dihydrolipoyllysine-residue acetyltransferase): dlat (138629564).
3-Methyl-2-oxobutanoic acid => 2-Methylpropanoyl-CoA. 3-Methyl-2-oxobutanoic acid + CoA + NAD+ <=> 2-Methylpropanoyl-CoA + CO2 + NADH + H+ (R01210, EC 1.2.1.25). Catalysed by 2-oxoisovalerate dehydrogenase E1 component subunit alpha: bckdha (138634232); 2-oxoisovalerate dehydrogenase E1 component subunit beta: bckdhb (138622973); dihydrolipoyl dehydrogenase: dldh; 2-oxoisovalerate dehydrogenase E2 component (dihydrolipoyl transacylase): 138614971.
2-Oxobutanoate <=> (S)-2-Aminobutanoate. (S)-2-Aminobutanoate + 2-Oxoglutarate <=> 2-Oxobutanoate + L-Glutamate (R10991, EC 2.6.1.42). Catalysed by branched-chain amino acid aminotransferase: bcat1, bcat2.
2-Oxobutanoate <=> (S)-2-Aminobutanoate. L-Alanine + 2-Oxobutanoate <=> Pyruvate + (S)-2-Aminobutanoate (R10992, EC 2.6.1.44). Catalysed by alanine-glyoxylate transaminase / (R)-3-amino-2-methylpropionate-pyruvate transaminase: 138628019.
(S)-3-Methyl-2-oxopentanoic acid => (S)-2-Methylbutanoyl-CoA. (S)-3-Methyl-2-oxopentanoic acid + CoA + NAD+ <=> (S)-2-Methylbutanoyl-CoA + CO2 + NADH + H+ (R03171, EC 1.2.1.25). Catalysed by 2-oxoisovalerate dehydrogenase E1 component subunit alpha: bckdha; 2-oxoisovalerate dehydrogenase E1 component subunit beta: bckdhb; dihydrolipoyl dehydrogenase: dldh; 2-oxoisovalerate dehydrogenase E2 component (dihydrolipoyl transacylase): 138614971.
Oxaloacetate <=> L-Aspartate. L-Aspartate + 2-Oxoglutarate <=> Oxaloacetate + L-Glutamate (R00355, EC 2.6.1.1). Catalysed by aspartate aminotransferase, cytoplasmic: 138615709, got1, got1l1; aspartate aminotransferase, mitochondrial: 138618080.
4-Methyl-2-oxopentanoate <=> L-Leucine. L-Leucine + 2-Oxoglutarate <=> 4-Methyl-2-oxopentanoate + L-Glutamate (R01090, EC 2.6.1.42). Catalysed by branched-chain amino acid aminotransferase: bcat1, bcat2.
4-Methyl-2-oxopentanoate => 3-Methylbutanoyl-CoA. 4-Methyl-2-oxopentanoate + CoA + NAD+ <=> 3-Methylbutanoyl-CoA + CO2 + NADH + H+ (R01651, EC 1.2.1.25). Catalysed by 2-oxoisovalerate dehydrogenase E1 component subunit alpha: bckdha; 2-oxoisovalerate dehydrogenase E1 component subunit beta: bckdhb; dihydrolipoyl dehydrogenase: dldh; 2-oxoisovalerate dehydrogenase E2 component (dihydrolipoyl transacylase): 138614971.
L-Alanine <=> Pyruvate. L-Alanine + Glyoxylate <=> Pyruvate + Glycine (R00369, EC 2.6.1.44). Catalysed by alanine-glyoxylate transaminase / (R)-3-amino-2-methylpropionate-pyruvate transaminase: 138628019; alanine-glyoxylate transaminase / serine-glyoxylate transaminase / serine-pyruvate transaminase: agxtb (138614255), agxta (138624100).
Links 2-Oxo-5-methylthiopentanoic acid and Homomethionine. 2-Oxo-5-methylthiopentanoic acid + L-Amino acid <=> Homomethionine + 2-Oxo acid (R08622, EC 2.6.1.-). Catalysed by branched-chain amino acid aminotransferase: bcat1, bcat2.
Links 2-Oxo-6-methylthiohexanoic acid and Dihomomethionine. 2-Oxo-6-methylthiohexanoic acid + L-Amino acid <=> Dihomomethionine + 2-Oxo acid (R08626, EC 2.6.1.-). Catalysed by branched-chain amino acid aminotransferase: bcat1, bcat2.

The pathway described above: 2-Oxocarboxylic acid metabolism - Brachyistius frenatus (kelp perch)
KEGG pathway bfre01210
Class: Pathway map

2-Oxocarboxylic acids, also called 2-oxo acids and alpha-keto acids, are the most elementary set of metabolites that includes pyruvate (2-oxopropanoate), 2-oxobutanoate, oxaloacetate (2-oxosuccinate) and 2-oxoglutarate. This diagram illustrates the architecture of chain extension and modification reaction modules for 2-oxocarboxylic acids. The chain extension module RM001 is a tricarboxylic pathway where acetyl-CoA derived carbon is used to extend the chain length by one. The chain modification modules RM002 (including RM032) and RM033, together with a reductive amination step (RC00006 or RC00036), generate basic and branched-chain amino acids, respectively. The modification module RM030 is used in the biosynthesis of glucosinolates, a class of plant secondary metabolites, for conversion to oxime followed by addition of thio-glucose moiety. Furthermore, the chain extension from 2-oxoadipate to 2-oxosuberate is followed by coenzyme B biosynthesis in methonogenic archaea.

## Modules complete in this genome
Lysine degradation, lysine => saccharopine => acetoacetyl-CoA (M00032)
Citrate cycle, first carbon oxidation, oxaloacetate => 2-oxoglutarate (M00010)
Pyruvate oxidation, pyruvate => acetyl-CoA (M00307)
